One subsystem of 1898205.8 (emmamglass/ProbioticsAndWomensHealth), a genome-scale metabolic model of Oscillospiraceae bacterium: 8 reactions and 14 genes.
The model file names no subsystems; reactions are grouped by the subsystem or pathway that their identifiers have in BiGG, VMH, KEGG or MetaCyc, so a group may be only a fragment of its pathway.
Identifiers like elm:ELI_3623 are KEGG genes, often of other species, which seem to stand in for this genome's matching genes.

1. Phosphoglycolate Phosphatase, Glyoxysomal, EC 3.1.3.18
   2-Phosphoglycolate + H2O → Glycolate + Phosphate  (cytosol)
   Genes: elm:ELI_3623 or emt:CPZ25_018625 or capr:EQM14_13790 or paeq:R50912_20650 or vbs:EGM51_12845

2. Glycolate dehydrogenase (NAD), EC 1.1.1.26, 1.1.1.29, 1.1.99.14
   NAD + Glycolate ⇌ Glyoxalate + NADH + H+  (cytosol)
   Genes: kro:BVG79_p1000110

3. 2-Keto-4-Hydroxyglutaric Aldolase, EC 4.1.3.16, 4.1.3.42
   4-Hydroxy-2-oxoglutarate ⇌ Pyruvate + Glyoxalate  (cytosol)
   Genes: ova:OBV_11490

4. CAT, EC 1.11.1.21, 1.11.1.6
   2 H2O2 → 2 H2O + O2  (cytosol)
   Genes: rsa:RSal33209_0845

5. Formyltetrahydrofolate Hydrolase, EC 3.5.1.10
   H2O + 10-Formyltetrahydrofolate ⇌ Formate + H+ + Tetrahydrofolate  (cytosol)
   Genes: tbh:Tbon_13540

6. Nad+ Oxidoreductase, EC 1.17.1.9, 1.2.1.2
   NAD + Formate → NADH + CO2  (cytosol)
   Genes: tbc:A0O31_00025 or opr:Ocepr_2028 or mko:MKLM6_3478

7. glycine synthase, EC 1.4.4.2, 1.8.1.4, 2.1.2.10
   NAD + Glycine + Tetrahydrofolate ⇌ NADH + CO2 + NH3 + 5-10-Methylenetetrahydrofolate  (cytosol)

8. Hydroxypyruvate Aldose-Ketose-Isomerase, EC 5.3.1.22
   Hydroxypyruvate ⇌ Tartronate semialdehyde  (cytosol)
   Genes: coh:EAV92_15605 or prv:G7070_17340

Subsystem: Glyoxylate and dicarboxylate metabolism